MAG1 (Sahak212/metabolic_models): cholesterol degradation to androstenedione I (cholesterol oxidase)
Organism: an organism or community that the file does not name
22 reactions and 1 gene.

- CoA + 3-Oxoadipyl-CoA → Acetyl-CoA + Succinyl-CoA in the cytosol. Succinyl-CoA:acetyl-CoA C-acyltransferase (EC 2.3.1.16), encoded by gnl_Prokka_MAG1_2_891687_890530. KEGG R00829; MetaNetX MNXR94967.
- Acetyl-CoA + Propionyl-CoA ⇌ CoA + 2-Methylacetoacetyl-CoA in the cytosol. acetyl-CoA:propanoyl-CoA 2-C-acetyltransferase (EC 2.3.1.16), encoded by gnl_Prokka_MAG1_2_891687_890530. KEGG R00927; MetaNetX MNXR95195.
- Acetyl-CoA + Butyryl-CoA ⇌ CoA + 3-Oxohexanoyl-CoA in the cytosol. butanoyl-CoA:acetyl-CoA C-butanoyltransferase (EC 2.3.1.16), encoded by gnl_Prokka_MAG1_2_891687_890530. KEGG R01177; MetaNetX MNXR95196.
- Acetyl-CoA + Octanoyl-CoA ⇌ CoA + 3-Oxodecanoyl-CoA in the cytosol. Octanoyl-CoA:acetyl-CoA C-acyltransferase (EC 2.3.1.16), encoded by gnl_Prokka_MAG1_2_891687_890530. KEGG R03778; MetaNetX MNXR95198.
- Acetyl-CoA + Myristoyl-CoA ⇌ CoA + 3-Oxopalmitoyl-CoA in the cytosol. myristoyl-CoA:acetylCoA C-myristoyltransferase (EC 2.3.1.16), encoded by gnl_Prokka_MAG1_2_891687_890530. KEGG R03991; MetaNetX MNXR95203.
- Acetyl-CoA + Decanoyl-CoA ⇌ CoA + 3-Oxododecanoyl-CoA in the cytosol. Decanoyl-CoA:acetyl-CoA C-acyltransferase (EC 2.3.1.16), encoded by gnl_Prokka_MAG1_2_891687_890530. KEGG R04742; MetaNetX MNXR95200.
- Acetyl-CoA + Hexanoyl-CoA ⇌ CoA + 3-Oxooctanoyl-CoA in the cytosol. Hexanoyl-CoA:acetyl-CoA C-acyltransferase (EC 2.3.1.16), encoded by gnl_Prokka_MAG1_2_891687_890530. KEGG R04747; MetaNetX MNXR109092.
- CoA + Benzoyl acetyl-CoA ⇌ H+ + Acetyl-CoA + Benzoyl-CoA in the cytosol. rxn03796 (EC 2.3.1.16), encoded by gnl_Prokka_MAG1_2_891687_890530. KEGG R05506; MetaNetX MNXR109642.
- Acetyl-CoA + Acyl-CoA ⇌ CoA + 3-Oxoacyl-CoA in the cytosol. Acyl-CoA:acetyl-CoA C-acyltransferase (EC 2.3.1.16), encoded by gnl_Prokka_MAG1_2_891687_890530. KEGG R00391; MetaNetX MNXR100928.
- Acetyl-CoA + Lauroyl-CoA ⇌ CoA + 3-Oxotetradecanoyl-CoA in the cytosol. Lauroyl-CoA:acetyl-CoA C-acyltransferase (EC 2.3.1.16), encoded by gnl_Prokka_MAG1_2_891687_890530. KEGG R03858; MetaNetX MNXR95201.
- Acetyl-CoA + OPC6-CoA ⇌ CoA + 3-Oxo-OPC8-CoA in the cytosol. rxn07681 (EC 2.3.1.16), encoded by gnl_Prokka_MAG1_2_891687_890530. KEGG R07891; MetaNetX MNXR111474.
- Acetyl-CoA + OPC4-CoA ⇌ CoA + 3-Oxo-OPC6-CoA in the cytosol. rxn07685 (EC 2.3.1.16), encoded by gnl_Prokka_MAG1_2_891687_890530. KEGG R07895; MetaNetX MNXR111478.
- Acetyl-CoA + (+)-7-Isojasmonic acid CoA ⇌ CoA + 3-Oxo-OPC4-CoA in the cytosol. rxn07689 (EC 2.3.1.16), encoded by gnl_Prokka_MAG1_2_891687_890530. KEGG R07899; MetaNetX MNXR111482.
- Acetyl-CoA + (4Z,7Z,10Z,13Z,16Z,19Z)-Docosahexaenoyl-CoA ⇌ CoA + (6Z,9Z,12Z,15Z,18Z,21Z)-3-Oxotetracosahexa-6,9,12,15,18,21-enoyl-CoA in the cytosol. rxn07727 (EC 2.3.1.16), encoded by gnl_Prokka_MAG1_2_891687_890530. KEGG R07937; MetaNetX MNXR111520.
- Acetyl-CoA + (4Z,7Z,10Z,13Z,16Z)-Docosapentaenoyl-CoA ⇌ CoA + (6Z,9Z,12Z,15Z,18Z)-3-Oxotetracosapenta-6,9,12,15,18-enoyl-CoA in the cytosol. rxn07743 (EC 2.3.1.16), encoded by gnl_Prokka_MAG1_2_891687_890530. KEGG R07953; MetaNetX MNXR111536.
- CoA + 7-Methyl-3-oxo-6-octenoyl-CoA ⇌ Acetyl-CoA + 5-Methylhex-4-enoyl-CoA in the cytosol. 7-methyl-3-oxo-6-octenoyl-CoA:acetyl-CoA C-acyltransferase (EC 2.3.1.16), encoded by gnl_Prokka_MAG1_2_891687_890530. KEGG R08091; MetaNetX MNXR111670.
- CoA + 5-Methyl-3-oxo-4-hexenoyl-CoA ⇌ H+ + Acetyl-CoA + Dimethylacryloyl-CoA in the cytosol. 3-methylcrotonyl-CoA:acetyl-CoA C-acyltransferase (EC 2.3.1.16), encoded by gnl_Prokka_MAG1_2_891687_890530. KEGG R08095; MetaNetX MNXR111674.
- CoA + 3-Oxostearoyl-CoA → H+ + Acetyl-CoA + Palmitoyl-CoA in the cytosol. 3-ketoacyl-CoA thiolase (EC 2.3.1.16), encoded by gnl_Prokka_MAG1_2_891687_890530.
- Propionyl-CoA + Choloyl-CoA ⇌ CoA + 3alpha,7alpha,12alpha-Trihydroxy-5beta-24-oxocholestanoyl-CoA in the cytosol. 3alpha,7alpha,12alpha-trihydroxy-5beta-cholanoyl-CoA:propanoyl-CoA C-acyltransferase (EC 2.3.1.176, 2.3.1.154), encoded by gnl_Prokka_MAG1_2_891687_890530. KEGG R03719; MetaNetX MNXR108369.
- CoA + 3alpha,7alpha-Dihydroxy-5beta-24-oxocholestanoyl-CoA → Propionyl-CoA + Chenodeoxyglycocholoyl-CoA in the cytosol. acetyl-CoA C-acyltransferase, putative / 3-ketoacyl-CoA thiolase, putative (EC 2.3.1.16), encoded by gnl_Prokka_MAG1_2_891687_890530.
- Propionyl-CoA + 4,8,12-Trimethyltridecanoyl-CoA ⇌ CoA + 3-Oxopristanoyl-CoA in the cytosol. 4,8,12-Trimethyltridecanoyl-CoA:propanoyl-CoA C2-4,8,12-trimethyltridecanoyltransferase (EC 2.3.1.176, 2.3.1.154), encoded by gnl_Prokka_MAG1_2_891687_890530. KEGG R05330; MetaNetX MNXR109488.
- Propionyl-CoA + Chenodeoxycholoyl-CoA ⇌ CoA + 3alpha,7alpha-Dihydroxy-5beta-24-oxocholestanoyl-CoA in the cytosol. Propanoyl-CoA:acetyl-CoA C-acyltransferase (EC 2.3.1.176, 2.3.1.154), encoded by gnl_Prokka_MAG1_2_891687_890530. KEGG R04811; MetaNetX MNXR109135.